Organism: Bos taurus
Category: Metabolic
Propagated by homology from PW039919

## Description
A triglyceride (TG, triacylglycerol, TAG, or triacylglyceride) is an ester derived from glycerol and three fatty acids. Triglycerides are the main constituents of body fat in humans and other animals, as well as vegetable fat. They are also present in the blood to enable the bidirectional transference of adipose fat and blood glucose from the liver, and are a major component of human skin oils. (Wikipedia) De novo biosynthesis of triglycerides is also known as the phosphatidic acid pathway, and it is mainly associated with the liver and adipose tissue. All membrane-localized enzymes are coloured dark green in the image. First, dihydroxyacetone phosphate (or glycerone phosphate) from glycolysis is used by the cytosolic enzyme glycerol-3-phosphate dehydrogenase [NAD(+)] to synthesize sn-glycerol 3-phosphate. Second, the mitochondrial outer membrane enzyme glycerol-3-phosphate acyltransferase esterifies an acyl-group to the sn-1 position of sn-glycerol 3-phosphate to form 1-acyl-sn-glycerol 3-phosphate (lysophosphatidic acid or LPA). The next three steps are localized to the endoplasmic reticulum membrane. The enzyme 1-acyl-sn-glycerol-3-phosphate acyltransferase converts LPA into phosphatidic acid (1,2-diacyl-sn-glycerol 3-phosphate) by esterifying an acyl-group to the sn-2 position of the glycerol backbone. Next, magnesium-dependent phosphatidate phosphatase catalyzes the conversion of phosphatidic acid into diacylglycerol. Last, the enzyme diacylglycerol O-acyltransferase synthesizes triacylglycerol from diacylglycerol and a fatty acyl-CoA.

## Proteins
Glycerol-3-phosphate dehydrogenase [NAD(+)], cytoplasmic (GPD1, Q5EA88)

## Metabolites
Anteisopentacosanoyl-CoA; Coenzyme A; DG(a-25:0/20:0/0:0); Dihydroxyacetone phosphate; Eicosanoyl-CoA; Glycerol 3-phosphate; Hydrogen Ion; Isotetradecanoyl-CoA; LysoPA(a-25:0/0:0); NAD; NADH; PA(a-25:0/20:0); Phosphate; TG(a-25:0/20:0/i-14:0); Water

## Reactions among these elements
1. Dihydroxyacetone phosphate + NADH => Glycerol 3-phosphate + NAD; catalyst: Glycerol-3-phosphate dehydrogenase [NAD(+)], cytoplasmic (GPD1)
2. Anteisopentacosanoyl-CoA + Glycerol 3-phosphate => Coenzyme A + LysoPA(a-25:0/0:0); catalyst: Glycerol-3-phosphate acyltransferase (GNPAT)
3. LysoPA(a-25:0/0:0) + Eicosanoyl-CoA => Coenzyme A + PA(a-25:0/20:0); catalyst: 1-Acyl-sn-glycerol-3-phosphate acyltransferase
4. PA(a-25:0/20:0) + Water => DG(a-25:0/20:0/0:0) + Phosphate; catalyst: Phosphatidate phosphatase
5. DG(a-25:0/20:0/0:0) + Isotetradecanoyl-CoA => TG(a-25:0/20:0/i-14:0) + Coenzyme A; catalyst: Diacylglycerol O-acyltransferase

Pathway: De Novo Triacylglycerol Biosynthesis TG(a-25:0/20:0/i-14:0) (PW164831)